# GTP Degradation and Molybdenum Cofactor Biosynthesis (SMP0464778)

Organism: Escherichia coli O157:H7 str. EC4115
Category: Metabolite Pathway / Metabolic
Propagated by homology from SMP0001902

## Description
GTP, produced in the nucleotide de novo biosyntheis pathway, interacts with a water molecule through a GTP cyclohydrolase resulting in a formate, hydrogen ion and a 7,8-dihydroneopterin 3'-triphosphate. The latter compound interacts with a water molecule through a dihydroneopterin triphosphate pyrophosphohydrolase resulting in the release of a pyrophosphate, a hydrogen ion and a 7,8-dihydroneopterin 3'-phosphate. The latter compound interacts with water spontaneously resulting in the release of a phosphate and a 7,8 dihydroneopterin. The latter compound interacts with a dihydroneopterin aldolase resulting in the release of a glycolaldehyde and a 6-hydroxymethyl-7,8-dihydropterin. This compound then is then diphosphorylated by reacting with a ATP driven 6-hydroxymethyl-7,8-dihydropterin pyrophosphokinase resulting in the release of a hydrogen ion, an AMP and 6-hydroxymethyl-7,8-dihydropterin diphosphate. GTP interacts with a cyclic pyranopterin monophosphate synthase resulting in the release of a diphosphate and a cyclic pyranopterin phosphate. The latter compound interacts with a thiocarboxylated small subunit of molybdopterin synthase (a protein) and a water molecule through a molybdopterin synthase resulting in the release of 4 hydrogen ions, 2 small subunits of molybdopterin synthase and a molybdopterin. The molybdopterin interacts with an ATP and a hydrogen ion through a molybdopterin adenylyltransferase resulting in the release of a diphosphate and a molybdopterin adenine dinucleotide. The latter compound is then metabolized by a hydrogen ion and a molybdate through a molybdopterin molybdenumtransferase resulting in the release of an AMP, a water molecule and a molybdopterin cofactor. The molybdopterin cofactor can procede to the guanylyl molybdenum cofactor biosynthesis pathway or it can be metabolized into a cytidylyl molybdenum cofactor by interacting with a CTP and a hydrogen ion through a molybdenym cofactor cytidylyltransferase resulting in the release of a pyrophosphate and a cytidyllyl molybdenum cofactor

## References
PMID 1665332, PMID 8304099, PMID 9278503, PMID 1657895, PMID 1885548, PMID 9097040, PMID 8389741, PMID 16738553, PMID 1325970, PMID 8202364, PMID 8361352, PMID 8905232, PMID 8400364, PMID 1630901, PMID 3045084